# Carbon metabolism - Orrella daihaiensis
KEGG pathway odh01200
Organism: Orrella daihaiensis (Prokaryotes > Bacteria > Betaproteobacteria > Orrella)
The steps and any description are KEGG's general ones. This genome's genes are matched to them by orthology.
Only part of this genome's gene assignments is listed here.
Class: Pathway map

Carbon metabolism is the most basic aspect of life. This map presents an overall view of central carbon metabolism, where the number of carbons is shown for each compound denoted by a circle, excluding a cofactor (CoA, CoM, THF, or THMPT) that is replaced by an asterisk. The map contains carbon utilization pathways of glycolysis (map00010), pentose phosphate pathway (map00030), and citrate cycle (map00020), and six known carbon fixation pathways (map00710 and map00720) as well as some pathways of methane metabolism (map00680). The six carbon fixation pathways are: (1) reductive pentose phosphate cycle (Calvin cycle) in plants and cyanobacteria that perform oxygenic photosynthesis, (2) reductive citrate cycle in photosynthetic green sulfur bacteria and some chemolithoautotrophs, (3) 3-hydroxypropionate bi-cycle in photosynthetic green nonsulfur bacteria, two variants of 4-hydroxybutyrate pathways in Crenarchaeota called (4) hydroxypropionate-hydroxybutyrate cycle and (5) dicarboxylate-hydroxybutyrate cycle, and (6) reductive acetyl-CoA pathway in methanogenic bacteria.

Citrate cycle (TCA cycle, Krebs cycle) (module M00009, complete in this genome):
(1) Acetyl-CoA + Oxaloacetate <=> Citrate. Citrate + CoA <=> Acetyl-CoA + H2O + Oxaloacetate (R00351, EC 2.3.3.1, 2.3.3.5). Catalysed by citrate synthase: DHf2319_01955, DHf2319_09240; 2-methylcitrate synthase: prpC (DHf2319_09285).
(2) Citrate => Isocitrate. Citrate <=> cis-Aconitate + H2O (R01325, EC 4.2.1.3). Catalysed by aconitate hydratase 2 / 2-methylisocitrate dehydratase: acnB (DHf2319_09305); aconitate hydratase A / 2-methylisocitrate dehydratase: acnA (DHf2319_09310). Then: Isocitrate <=> cis-Aconitate + H2O (R01900, EC 4.2.1.3). Catalysed by aconitate hydratase 2 / 2-methylisocitrate dehydratase: acnB; aconitate hydratase A / 2-methylisocitrate dehydratase: acnA. Alternatively: Citrate <=> Isocitrate (R01324, EC 4.2.1.3). Catalysed by aconitate hydratase 2 / 2-methylisocitrate dehydratase: acnB; aconitate hydratase A / 2-methylisocitrate dehydratase: acnA.
(3) Isocitrate => 2-Oxoglutarate. Isocitrate + NADP+ <=> Oxalosuccinate + NADPH + H+ (R01899, EC 1.1.1.42). Catalysed by isocitrate dehydrogenase: icd (DHf2319_05945), DHf2319_12680. Then: Oxalosuccinate <=> 2-Oxoglutarate + CO2 (R00268, EC 1.1.1.42). Catalysed by isocitrate dehydrogenase: icd, DHf2319_12680. Alternatively: Isocitrate + NADP+ <=> 2-Oxoglutarate + CO2 + NADPH + H+ (R00267, EC 1.1.1.42). Catalysed by isocitrate dehydrogenase: icd, DHf2319_12680.
(4) 2-Oxoglutarate + Enzyme N6-(lipoyl)lysine => [Dihydrolipoyllysine-residue succinyltransferase] S-succinyldihydrolipoyllysine. 2-Oxoglutarate + Thiamin diphosphate <=> 3-Carboxy-1-hydroxypropyl-ThPP + CO2 (R00621, EC 1.2.4.2). Catalysed by 2-oxoglutarate dehydrogenase E1 component: DHf2319_09230. Then: 3-Carboxy-1-hydroxypropyl-ThPP + Enzyme N6-(lipoyl)lysine <=> [Dihydrolipoyllysine-residue succinyltransferase] S-succinyldihydrolipoyllysine + Thiamin diphosphate (R03316, EC 1.2.4.2). Catalysed by 2-oxoglutarate dehydrogenase E1 component: DHf2319_09230. Alternatively: 2-Oxoglutarate + Enzyme N6-(lipoyl)lysine <=> [Dihydrolipoyllysine-residue succinyltransferase] S-succinyldihydrolipoyllysine + CO2 (R01700, EC 1.2.4.2). Catalysed by 2-oxoglutarate dehydrogenase E1 component: DHf2319_09230.
(5) [Dihydrolipoyllysine-residue succinyltransferase] S-succinyldihydrolipoyllysine => Succinyl-CoA + Enzyme N6-(dihydrolipoyl)lysine. Succinyl-CoA + Enzyme N6-(dihydrolipoyl)lysine <=> CoA + [Dihydrolipoyllysine-residue succinyltransferase] S-succinyldihydrolipoyllysine (R02570, EC 2.3.1.61). Catalysed by 2-oxoglutarate dehydrogenase E2 component (dihydrolipoamide succinyltransferase): odhB (DHf2319_09225).
(6) Enzyme N6-(dihydrolipoyl)lysine => Enzyme N6-(lipoyl)lysine. Enzyme N6-(dihydrolipoyl)lysine + NAD+ <=> Enzyme N6-(lipoyl)lysine + NADH + H+ (R07618, EC 1.8.1.4). Catalysed by dihydrolipoyl dehydrogenase: DHf2319_06105, lpdA (DHf2319_06440), lpdA (DHf2319_09220).
(7) Succinyl-CoA <=> Succinate. ATP + Succinate + CoA <=> ADP + Orthophosphate + Succinyl-CoA (R00405, EC 6.2.1.5). Catalysed by succinyl-CoA synthetase alpha subunit: sucD (DHf2319_09775); succinyl-CoA synthetase beta subunit: sucC (DHf2319_09780).
(8) Succinate <=> Fumarate. Quinone + Succinate <=> Hydroquinone + Fumarate (R02164, EC 1.3.5.1). Catalysed by succinate dehydrogenase flavoprotein subunit: DHf2319_09255; succinate dehydrogenase iron-sulfur subunit: DHf2319_09250; succinate dehydrogenase cytochrome b subunit: sdhC (DHf2319_09265); succinate dehydrogenase membrane anchor subunit: sdhD (DHf2319_09260).
(9) Fumarate <=> (S)-Malate. (S)-Malate <=> Fumarate + H2O (R01082, EC 4.2.1.2). Catalysed by fumarate hydratase, class I: DHf2319_10980; fumarate hydratase, class II: fumC (DHf2319_05180).
(10) (S)-Malate <=> Oxaloacetate. (S)-Malate + NAD+ <=> Oxaloacetate + NADH + H+ (R00342, EC 1.1.1.37). Catalysed by malate dehydrogenase: DHf2319_09275.

Glycolysis, core module involving three-carbon compounds (module M00002, complete in this genome):
(1) Glycerone phosphate <=> D-Glyceraldehyde 3-phosphate. D-Glyceraldehyde 3-phosphate <=> Glycerone phosphate (R01015, EC 5.3.1.1). Catalysed by triosephosphate isomerase (TIM): DHf2319_03760.
(2) D-Glyceraldehyde 3-phosphate <=> 3-Phospho-D-glyceroyl phosphate. D-Glyceraldehyde 3-phosphate + Orthophosphate + NAD+ <=> 3-Phospho-D-glyceroyl phosphate + NADH + H+ (R01061, EC 1.2.1.12). Catalysed by glyceraldehyde 3-phosphate dehydrogenase (phosphorylating): gap (DHf2319_04255).
(3) 3-Phospho-D-glyceroyl phosphate <=> 3-Phospho-D-glycerate. ATP + 3-Phospho-D-glycerate <=> ADP + 3-Phospho-D-glyceroyl phosphate (R01512, EC 2.7.2.3). Catalysed by phosphoglycerate kinase: DHf2319_04260.
(4) 3-Phospho-D-glycerate <=> 2-Phospho-D-glycerate. 2-Phospho-D-glycerate <=> 3-Phospho-D-glycerate (R01518, EC 5.4.2.11). Catalysed by 2,3-bisphosphoglycerate-dependent phosphoglycerate mutase: gpmA (DHf2319_01530); 2,3-bisphosphoglycerate-dependent phosphoglycerate mutase: DHf2319_10815.
(5) 2-Phospho-D-glycerate <=> Phosphoenolpyruvate. 2-Phospho-D-glycerate <=> Phosphoenolpyruvate + H2O (R00658, EC 4.2.1.11). Catalysed by enolase 1/2/3: eno (DHf2319_08715).
(6) Phosphoenolpyruvate => Pyruvate. ATP + Pyruvate <=> ADP + Phosphoenolpyruvate (R00200, EC 2.7.1.40). Catalysed by pyruvate kinase: pyk (DHf2319_09880).

Methylcitrate cycle (module M00982, complete in this genome):
(1) Oxaloacetate + Propanoyl-CoA <=> 2-Methylcitrate. 2-Methylcitrate + CoA <=> Propanoyl-CoA + Oxaloacetate + H2O (R00931, EC 2.3.3.5). Catalysed by 2-methylcitrate synthase: prpC.
(2) 2-Methylcitrate => 2-Methyl-trans-aconitate. 2-Methylcitrate <=> 2-Methyl-trans-aconitate + H2O (R11263, EC 4.2.1.117). Catalysed by 2-methylcitrate dehydratase (2-methyl-trans-aconitate forming): acnD (DHf2319_09290).
(3) 2-Methyl-trans-aconitate <=> (Z)-But-2-ene-1,2,3-tricarboxylate (R11264, EC 5.3.3.-). Catalysed by 2-methylaconitate isomerase: prpF (DHf2319_09295).
(4) (Z)-But-2-ene-1,2,3-tricarboxylate <=> (2S,3R)-3-Hydroxybutane-1,2,3-tricarboxylate. (2S,3R)-3-Hydroxybutane-1,2,3-tricarboxylate <=> (Z)-But-2-ene-1,2,3-tricarboxylate + H2O (R04425, EC 4.2.1.99). Catalysed by aconitate hydratase 2 / 2-methylisocitrate dehydratase: acnB; aconitate hydratase A / 2-methylisocitrate dehydratase: acnA.
(5) (2S,3R)-3-Hydroxybutane-1,2,3-tricarboxylate <=> Succinate. (2S,3R)-3-Hydroxybutane-1,2,3-tricarboxylate <=> Pyruvate + Succinate (R00409, EC 4.1.3.30). Catalysed by isocitrate/methylisocitrate lyase: aceA (DHf2319_04765); methylisocitrate lyase: prpB (DHf2319_09280).
(6) Succinate <=> Fumarate. Reaction R02164 (DHf2319_09255, DHf2319_09250, sdhC, sdhD), as in step 8 of module M00009.
(7) Fumarate <=> (S)-Malate. Reaction R01082 (DHf2319_10980, fumC), as in step 9 of module M00009.
(8) (S)-Malate <=> Oxaloacetate. Reaction R00342 (DHf2319_09275), as in step 10 of module M00009.

Pentose phosphate pathway, non-oxidative phase, fructose-6P => ribose-5P (module M00007, complete in this genome):
(1) D-Fructose 6-phosphate + D-Glyceraldehyde 3-phosphate <=> D-Erythrose 4-phosphate + D-Xylulose 5-phosphate (R01067, EC 2.2.1.1). Catalysed by transketolase: tkt (DHf2319_04250).
(2) D-Erythrose 4-phosphate + D-Fructose 6-phosphate <=> Sedoheptulose 7-phosphate + D-Glyceraldehyde 3-phosphate. Sedoheptulose 7-phosphate + D-Glyceraldehyde 3-phosphate <=> D-Erythrose 4-phosphate + D-Fructose 6-phosphate (R08575, EC 2.2.1.2). Catalysed by transaldolase: tal (DHf2319_10835).
(3) Sedoheptulose 7-phosphate + D-Glyceraldehyde 3-phosphate <=> D-Ribose 5-phosphate + D-Xylulose 5-phosphate (R01641, EC 2.2.1.1). Catalysed by transketolase: tkt.
(4) D-Xylulose 5-phosphate <=> D-Ribulose 5-phosphate. D-Ribulose 5-phosphate <=> D-Xylulose 5-phosphate (R01529, EC 5.1.3.1). Catalysed by ribulose-phosphate 3-epimerase: rpe (DHf2319_12905).
(5) D-Ribulose 5-phosphate <=> D-Ribose 5-phosphate. D-Ribose 5-phosphate <=> D-Ribulose 5-phosphate (R01056, EC 5.3.1.6). Catalysed by ribose 5-phosphate isomerase A: rpiA (DHf2319_06565).

Glyoxylate cycle (module M00012, complete in this genome):
(1) Acetyl-CoA + Oxaloacetate <=> Citrate. Reaction R00351 (DHf2319_01955, DHf2319_09240, prpC), as in step 1 of module M00009.
(2) Citrate => cis-Aconitate. Reaction R01325 (acnB, acnA), as in step 2 of module M00009.
(3) cis-Aconitate => Isocitrate. Reaction R01900 (acnB, acnA), as in step 2 of module M00009.
(4) Isocitrate => Glyoxylate. Isocitrate <=> Succinate + Glyoxylate (R00479, EC 4.1.3.1). Catalysed by isocitrate/methylisocitrate lyase: aceA.
(5) Acetyl-CoA + Glyoxylate <=> (S)-Malate. (S)-Malate + CoA <=> Acetyl-CoA + H2O + Glyoxylate (R00472, EC 2.3.3.9). Catalysed by malate synthase: DHf2319_09040.
(6) (S)-Malate <=> Oxaloacetate. Reaction R00342 (DHf2319_09275), as in step 10 of module M00009.

Glycine cleavage system (module M00621, complete in this genome):
(1) Glycine + Lipoylprotein <=> [Protein]-S8-aminomethyldihydrolipoyllysine + CO2 (R03425, EC 1.4.4.2). Catalysed by glycine cleavage system P protein (glycine dehydrogenase): gcvP (DHf2319_02240).
(2) [Protein]-S8-aminomethyldihydrolipoyllysine + Tetrahydrofolate <=> Dihydrolipoylprotein + 5,10-Methylenetetrahydrofolate + Ammonia (R04125, EC 2.1.2.10). Catalysed by glycine cleavage system T protein (aminomethyltransferase): gcvT (DHf2319_02230).
(3) Dihydrolipoylprotein => Lipoylprotein. Dihydrolipoylprotein + NAD+ <=> Lipoylprotein + NADH + H+ (R03815, EC 1.8.1.4). Catalysed by dihydrolipoyl dehydrogenase: DHf2319_06105, lpdA.
(4) From the substrate of step 2: Glycine + Tetrahydrofolate => Ammonia + 5,10-Methylenetetrahydrofolate. Glycine + Tetrahydrofolate + NAD+ <=> 5,10-Methylenetetrahydrofolate + Ammonia + CO2 + NADH + H+ (R01221, EC 1.4.1.27). Catalysed by glycine cleavage system P protein (glycine dehydrogenase): gcvP; dihydrolipoyl dehydrogenase: DHf2319_06105, lpdA; glycine cleavage system T protein (aminomethyltransferase): gcvT; glycine cleavage system H protein: gcvH (DHf2319_02235).

Serine biosynthesis, glycerate-3P => serine (module M00020, complete in this genome):
(1) 3-Phospho-D-glycerate => 3-Phosphonooxypyruvate. 3-Phospho-D-glycerate + NAD+ <=> 3-Phosphonooxypyruvate + NADH + H+ (R01513, EC 1.1.1.95). Catalysed by D-3-phosphoglycerate dehydrogenase / 2-oxoglutarate reductase: DHf2319_01460, DHf2319_09680, serA (DHf2319_09975), DHf2319_10440.
(2) 3-Phosphonooxypyruvate => O-Phospho-L-serine. O-Phospho-L-serine + 2-Oxoglutarate <=> 3-Phosphonooxypyruvate + L-Glutamate (R04173, EC 2.6.1.52). Catalysed by phosphoserine aminotransferase: serC (DHf2319_10205).
(3) O-Phospho-L-serine => L-Serine. O-Phospho-L-serine + H2O <=> L-Serine + Orthophosphate (R00582, EC 3.1.3.3). Catalysed by phosphoserine phosphatase: serB (DHf2319_03865).

Phosphate acetyltransferase-acetate kinase pathway, acetyl-CoA => acetate (module M00579, complete in this genome):
(1) Acetyl-CoA <=> Acetyl phosphate. Acetyl-CoA + Orthophosphate <=> CoA + Acetyl phosphate (R00230, EC 2.3.1.8). Catalysed by phosphate acetyltransferase: DHf2319_04265.
(2) Acetyl phosphate <=> Acetate. ATP + Acetate <=> ADP + Acetyl phosphate (R00315, EC 2.7.2.1). Catalysed by acetate kinase: DHf2319_02915.

Reductive pentose phosphate cycle (Calvin cycle) (module M00165, partly present):
(1) CO2 + D-Ribulose 1,5-bisphosphate => 3-Phospho-D-glycerate. Reaction R00024.
(2) 3-Phospho-D-glycerate <=> 3-Phospho-D-glyceroyl phosphate. Reaction R01512 (DHf2319_04260), as in step 3 of module M00002.
(3) 3-Phospho-D-glyceroyl phosphate <=> D-Glyceraldehyde 3-phosphate. Reaction R01061 (gap), as in step 2 of module M00002.
(4) D-Glyceraldehyde 3-phosphate <=> Glycerone phosphate. Reaction R01015 (DHf2319_03760), as in step 1 of module M00002.
(5) D-Glyceraldehyde 3-phosphate + Glycerone phosphate <=> D-Fructose 1,6-bisphosphate. D-Fructose 1,6-bisphosphate <=> Glycerone phosphate + D-Glyceraldehyde 3-phosphate (R01068, EC 4.1.2.13). Catalysed by fructose-bisphosphate aldolase, class II: DHf2319_04285.
(6) D-Fructose 1,6-bisphosphate => D-Fructose 6-phosphate. D-Fructose 1,6-bisphosphate + H2O <=> D-Fructose 6-phosphate + Orthophosphate (R00762, EC 3.1.3.11). Catalysed by fructose-1,6-bisphosphatase I: DHf2319_06705.
(7) D-Fructose 6-phosphate + D-Glyceraldehyde 3-phosphate <=> D-Erythrose 4-phosphate + D-Xylulose 5-phosphate. Reaction R01067 (tkt), as in step 1 of module M00007.
(8) D-Erythrose 4-phosphate + Glycerone phosphate => Sedoheptulose 1,7-bisphosphate. Sedoheptulose 1,7-bisphosphate <=> Glycerone phosphate + D-Erythrose 4-phosphate (R01829, EC 4.1.2.13). Catalysed by fructose-bisphosphate aldolase, class II: DHf2319_04285.
(9) From the product of step 7: D-Erythrose 4-phosphate + D-Fructose 6-phosphate <=> Sedoheptulose 7-phosphate + D-Glyceraldehyde 3-phosphate. Reaction R08575 (tal), as in step 2 of module M00007.
(10) From the product of step 8: Sedoheptulose 1,7-bisphosphate => Sedoheptulose 7-phosphate. Reaction R01845.
(11) Sedoheptulose 7-phosphate + D-Glyceraldehyde 3-phosphate <=> D-Ribose 5-phosphate + D-Xylulose 5-phosphate. Reaction R01641 (tkt), as in step 3 of module M00007.
(12) D-Ribose 5-phosphate <=> D-Ribulose 5-phosphate. Reaction R01056 (rpiA), as in step 5 of module M00007.
(13) From the product of step 11: D-Xylulose 5-phosphate <=> D-Ribulose 5-phosphate. Reaction R01529 (rpe), as in step 4 of module M00007.
(14) D-Ribulose 5-phosphate => D-Ribulose 1,5-bisphosphate. Reaction R01523.

Glycolysis (Embden-Meyerhof pathway), glucose => pyruvate (module M00001, partly present):
(1) alpha-D-Glucose => alpha-D-Glucose 6-phosphate. Reaction R01786 or R02189 or R09085.
(2) alpha-D-Glucose 6-phosphate <=> D-Fructose 6-phosphate (R13199, EC 5.3.1.9). Catalysed by glucose-6-phosphate isomerase: pgi (DHf2319_02265).
(3) D-Fructose 6-phosphate => D-Fructose 1,6-bisphosphate. ATP + D-Fructose 6-phosphate <=> ADP + D-Fructose 1,6-bisphosphate (R00756, EC 2.7.1.11). Catalysed by 6-phosphofructokinase 2: DHf2319_05590.
(4) D-Fructose 1,6-bisphosphate <=> Glycerone phosphate + D-Glyceraldehyde 3-phosphate. Reaction R01068 (DHf2319_04285), as in step 5 of module M00165.
(5) Glycerone phosphate <=> D-Glyceraldehyde 3-phosphate. Reaction R01015 (DHf2319_03760), as in step 1 of module M00002.
(6) D-Glyceraldehyde 3-phosphate <=> 3-Phospho-D-glyceroyl phosphate. Reaction R01061 (gap), as in step 2 of module M00002.
(7) 3-Phospho-D-glyceroyl phosphate <=> 3-Phospho-D-glycerate. Reaction R01512 (DHf2319_04260), as in step 3 of module M00002.
(8) 3-Phospho-D-glycerate <=> 2-Phospho-D-glycerate. Reaction R01518 (gpmA, DHf2319_10815), as in step 4 of module M00002.
(9) 2-Phospho-D-glycerate <=> Phosphoenolpyruvate. Reaction R00658 (eno), as in step 5 of module M00002.
(10) Phosphoenolpyruvate => Pyruvate. Reaction R00200 (pyk), as in step 6 of module M00002.

Formaldehyde assimilation, serine pathway (module M00346, partly present):
(1) Glycine => L-Serine. 5,10-Methylenetetrahydrofolate + Glycine + H2O <=> Tetrahydrofolate + L-Serine (R00945, EC 2.1.2.1). Catalysed by glycine hydroxymethyltransferase: DHf2319_12055.
(2) L-Serine => Hydroxypyruvate. L-Serine + Glyoxylate <=> Hydroxypyruvate + Glycine (R00588, EC 2.6.1.45). Catalysed by alanine-glyoxylate transaminase / serine-glyoxylate transaminase / serine-pyruvate transaminase: DHf2319_03175, DHf2319_05905.
(3) Hydroxypyruvate => D-Glycerate. D-Glycerate + NAD+ <=> Hydroxypyruvate + NADH + H+ (R01388, EC 1.1.1.29). Catalysed by glycerate dehydrogenase: DHf2319_09375.
(4) D-Glycerate => 2-Phospho-D-glycerate. Reaction R08572.
(5) 2-Phospho-D-glycerate <=> Phosphoenolpyruvate. Reaction R00658 (eno), as in step 5 of module M00002.
(6) Phosphoenolpyruvate => Oxaloacetate. Orthophosphate + Oxaloacetate <=> H2O + Phosphoenolpyruvate + CO2 (R00345, EC 4.1.1.31). Catalysed by phosphoenolpyruvate carboxylase: ppc (DHf2319_03900).
(7) Oxaloacetate <=> (S)-Malate. Reaction R00342 (DHf2319_09275), as in step 10 of module M00009.
(8) (S)-Malate => L-Malyl-CoA. Reaction R01256.
(9) L-Malyl-CoA <=> Glyoxylate. Reaction R00473.
(10) Glyoxylate => Glycine. Reaction R00588 (DHf2319_03175, DHf2319_05905), as in step 2 of module M00346.

Further reactions:
* Acetyl-CoA => Malonyl-CoA. ATP + Acetyl-CoA + HCO3- <=> ADP + Orthophosphate + Malonyl-CoA (R00742, EC 6.4.1.2). Catalysed by acetyl-CoA carboxylase, biotin carboxylase subunit: accC (DHf2319_12180); acetyl-CoA carboxylase carboxyl transferase subunit alpha: DHf2319_04600; acetyl-CoA carboxylase carboxyl transferase subunit beta: DHf2319_08985; acetyl-CoA carboxylase biotin carboxyl carrier protein: DHf2319_12185.
* Acetoacetyl-CoA <=> Acetyl-CoA. 2 Acetyl-CoA <=> CoA + Acetoacetyl-CoA (R00238, EC 2.3.1.9). Catalysed by acetyl-CoA C-acetyltransferase: DHf2319_06465, DHf2319_07790, DHf2319_08625.
* Pyruvate => Phosphoenolpyruvate. ATP + Pyruvate + H2O <=> AMP + Phosphoenolpyruvate + Orthophosphate (R00199, EC 2.7.9.2). Catalysed by pyruvate, water dikinase: ppsA (DHf2319_07595).
* Acetoacetyl-CoA <=> (R)-3-Hydroxybutanoyl-CoA. (R)-3-Hydroxybutanoyl-CoA + NADP+ <=> Acetoacetyl-CoA + NADPH + H+ (R01977, EC 1.1.1.36). Catalysed by acetoacetyl-CoA reductase: phbB (DHf2319_09180).
* Glyoxylate + L-Glutamate => 2-Oxoglutarate + Glycine. Glycine + 2-Oxoglutarate <=> Glyoxylate + L-Glutamate (R00372, EC 2.6.1.44). Catalysed by alanine-glyoxylate transaminase / serine-glyoxylate transaminase / serine-pyruvate transaminase: DHf2319_03175, DHf2319_05905.
* Glyoxylate => Glycine. L-Alanine + Glyoxylate <=> Pyruvate + Glycine (R00369, EC 2.6.1.44). Catalysed by alanine-glyoxylate transaminase / serine-glyoxylate transaminase / serine-pyruvate transaminase: DHf2319_03175, DHf2319_05905.
* Acetate => Acetyl-CoA. ATP + Acetate + CoA <=> AMP + Diphosphate + Acetyl-CoA (R00235, EC 6.2.1.1). Catalysed by acetyl-CoA synthetase: DHf2319_08690, acs (DHf2319_08770).
* 10-Formyltetrahydrofolate => 5,10-Methenyltetrahydrofolate. 5,10-Methenyltetrahydrofolate + H2O <=> 10-Formyltetrahydrofolate + H+ (R01655, EC 3.5.4.9). Catalysed by methylenetetrahydrofolate dehydrogenase (NADP+) / methenyltetrahydrofolate cyclohydrolase: folD (DHf2319_06180).
* 5,10-Methenyltetrahydrofolate => 5,10-Methylenetetrahydrofolate. 5,10-Methylenetetrahydrofolate + NADP+ <=> 5,10-Methenyltetrahydrofolate + NADPH (R01220, EC 1.5.1.5). Catalysed by methylenetetrahydrofolate dehydrogenase (NADP+) / methenyltetrahydrofolate cyclohydrolase: folD.
* 5,10-Methylenetetrahydrofolate => 5-Methyltetrahydrofolate. 5-Methyltetrahydrofolate + NAD+ <=> 5,10-Methylenetetrahydrofolate + NADH + H+ (R07168, EC 1.5.1.54). Catalysed by methylenetetrahydrofolate reductase (NADH): metF (DHf2319_13015).
* 3-Oxopropanoate => Acetyl-CoA. 3-Oxopropanoate + CoA + NAD+ <=> Acetyl-CoA + CO2 + NADH + H+ (R00705, EC 1.2.1.18, 1.2.1.27). Catalysed by malonate-semialdehyde dehydrogenase (acetylating) / methylmalonate-semialdehyde dehydrogenase: DHf2319_09660.
* 3-Oxopropanoate => Acetyl-CoA. 3-Oxopropanoate + CoA + NADP+ <=> Acetyl-CoA + CO2 + NADPH + H+ (R00706, EC 1.2.1.18). Catalysed by malonate-semialdehyde dehydrogenase (acetylating) / methylmalonate-semialdehyde dehydrogenase: DHf2319_09660.
* (S)-Malate <=> Pyruvate + CO2. (S)-Malate + NADP+ <=> Pyruvate + CO2 + NADPH + H+ (R00216, EC 1.1.1.40). Catalysed by malate dehydrogenase (oxaloacetate-decarboxylating)(NADP+): DHf2319_04235, DHf2319_05175, DHf2319_09235.
* L-Serine => O-Acetyl-L-serine. L-Serine + Acetyl-CoA <=> O-Acetyl-L-serine + CoA (R00586, EC 2.3.1.30). Catalysed by serine O-acetyltransferase: cysE (DHf2319_04550).
* D-Ribose 5-phosphate <=> 5-Phospho-alpha-D-ribose 1-diphosphate. ATP + D-Ribose 5-phosphate <=> AMP + 5-Phospho-alpha-D-ribose 1-diphosphate (R01049, EC 2.7.6.1). Catalysed by ribose-phosphate pyrophosphokinase: DHf2319_02305.
* 2-Oxoglutarate <=> L-Glutamate. L-Glutamate + NADP+ + H2O <=> 2-Oxoglutarate + Ammonia + NADPH + H+ (R00248, EC 1.4.1.3). Catalysed by glutamate dehydrogenase (NAD(P)+): DHf2319_11430.
* Pyruvate => Acetyl-CoA. Pyruvate + CoA + NAD+ <=> Acetyl-CoA + CO2 + NADH + H+ (R00209, EC 1.2.1.104). Catalysed by pyruvate dehydrogenase E1 component: mdeB (DHf2319_03630), aceE (DHf2319_06430); dihydrolipoyl dehydrogenase: DHf2319_06105, lpdA; pyruvate dehydrogenase E2 component (dihydrolipoyllysine-residue acetyltransferase): aceF (DHf2319_06435).
* (S)-3-Hydroxybutanoyl-CoA <=> Acetoacetyl-CoA. (S)-3-Hydroxybutanoyl-CoA + NADP+ <=> Acetoacetyl-CoA + NADPH + H+ (R01976, EC 1.1.1.157). Catalysed by 3-hydroxybutyryl-CoA dehydrogenase: DHf2319_12480.
* 2-Oxoglutarate => Succinyl-CoA. 2-Oxoglutarate + CoA + NAD+ <=> Succinyl-CoA + CO2 + NADH + H+ (R08549, EC 1.2.1.105). Catalysed by 2-oxoglutarate dehydrogenase E1 component: DHf2319_09230; dihydrolipoyl dehydrogenase: DHf2319_06105, lpdA; 2-oxoglutarate dehydrogenase E2 component (dihydrolipoamide succinyltransferase): odhB.
* alpha-D-Glucose 6-phosphate <=> beta-D-Fructose 6-phosphate (R02740, EC 5.3.1.9). Catalysed by glucose-6-phosphate isomerase: pgi.
* L-Serine => Ammonia + Pyruvate. L-Serine <=> Pyruvate + Ammonia (R00220, EC 4.3.1.19). Catalysed by threonine dehydratase: ilvA (DHf2319_01640).
* D-Glucono-1,5-lactone => D-Gluconic acid. D-Glucono-1,5-lactone + H2O <=> D-Gluconic acid (R01519, EC 3.1.1.17). Catalysed by gluconolactonase: DHf2319_01185.

Modules complete in this genome:
* Serine biosynthesis, glycerate-3P => serine (M00020)
* Cysteine biosynthesis, serine => cysteine (M00021)
* Citrate cycle, first carbon oxidation, oxaloacetate => 2-oxoglutarate (M00010)
* Citrate cycle, second carbon oxidation, 2-oxoglutarate => oxaloacetate (M00011)
* Glyoxylate cycle (M00012)
* Glycolysis, core module involving three-carbon compounds (M00002)
* PRPP biosynthesis, ribose-5P => PRPP (M00005)
* Pentose phosphate pathway, non-oxidative phase, fructose-6P => ribose-5P (M00007)
* Citrate cycle (TCA cycle, Krebs cycle) (M00009)
* Glycine cleavage system (M00621)
* Phosphate acetyltransferase-acetate kinase pathway, acetyl-CoA => acetate (M00579)
* CAM (Crassulacean acid metabolism), dark (M00168)
* Pyruvate oxidation, pyruvate => acetyl-CoA (M00307)
* Methylcitrate cycle (M00982)
